De Novo Triacylglycerol Biosynthesis TG(20:3(8Z,11Z,14Z)/22:1(13Z)/24:0) (SMP0092031, PW093052)

Organism: Rattus norvegicus
Category: Metabolic

Description:
A triglyceride (TG, triacylglycerol, TAG, or triacylglyceride) is an ester derived from glycerol and three fatty acids. Triglycerides are the main constituents of body fat in humans and other animals, as well as vegetable fat. They are also present in the blood to enable the bidirectional transference of adipose fat and blood glucose from the liver, and are a major component of human skin oils (Wikipedia). De novo biosynthesis of triglycerides is also known as the phosphatidic acid pathway, and it is mainly associated with the liver and adipose tissue. All membrane-localized enzymes are coloured dark green in the image. First, dihydroxyacetone phosphate (or glycerone phosphate) from glycolysis is used by the cytosolic enzyme glycerol-3-phosphate dehydrogenase [NAD(+)] to synthesize sn-glycerol 3-phosphate. Second, the mitochondrial outer membrane enzyme glycerol-3-phosphate acyltransferase esterifies an acyl-group to the sn-1 position of sn-glycerol 3-phosphate to form 1-acyl-sn-glycerol 3-phosphate (lysophosphatidic acid or LPA). The next three steps are localized to the endoplasmic reticulum membrane. The enzyme 1-acyl-sn-glycerol-3-phosphate acyltransferase converts LPA into phosphatidic acid (1,2-diacyl-sn-glycerol 3-phosphate) by esterifying an acyl-group to the sn-2 position of the glycerol backbone. Next, magnesium-dependent phosphatidate phosphatase catalyzes the conversion of phosphatidic acid into diacylglycerol. Last, the enzyme diacylglycerol O-acyltransferase synthesizes triacylglycerol from diacylglycerol and a fatty acyl-CoA.

Reactions and transport:
1. NADH + Dihydroxyacetone phosphate + Hydrogen Ion => NAD + Glycerol 3-phosphate; enzyme: Glycerol-3-phosphate dehydrogenase [NAD(+)], cytoplasmic (Gpd1l)
2. Dihomo-gamma-Linolenoyl-CoA + Glycerol 3-phosphate => Coenzyme A + LPA(20:3(8Z,11Z,14Z)/0:0); enzyme: Glycerol-3-phosphate acyltransferase 2, mitochondrial (Gpat2)
3. Transport: LPA(20:3(8Z,11Z,14Z)/0:0) [Mitochondrial Outer Membrane] => LPA(20:3(8Z,11Z,14Z)/0:0) [Endoplasmic Reticulum Membrane]
4. LPA(20:3(8Z,11Z,14Z)/0:0) + Erucoyl-CoA => Coenzyme A + PA(20:3(8Z,11Z,14Z)/22:1(13Z)); enzyme: 1-acylglycerol-3-phosphate O-acyltransferase 1
5. Water + PA(20:3(8Z,11Z,14Z)/22:1(13Z)) => DG(20:3(8Z,11Z,14Z)/22:1(13Z)/0:0) + Phosphate; enzyme: Lipin 2
6. Tetracosanoyl-CoA + DG(20:3(8Z,11Z,14Z)/22:1(13Z)/0:0) => Coenzyme A + TG(20:3(8Z,11Z,14Z)/22:1(13Z)/24:0); enzyme: Diacylglycerol O-acyltransferase (Dgat1)

Linked pathways:
Glycolysis via Dihydroxyacetone phosphate

Proteins:
Glycerol-3-phosphate dehydrogenase [NAD(+)] (Gpd1l, D3ZAP9); Glycerol-3-phosphate acyltransferase 2, mitochondrial (Gpat2, D3ZI76); 1-acylglycerol-3-phosphate O-acyltransferase 1; Lipin 2; Diacylglycerol O-acyltransferase 1 (Dgat1, Q9ERM3)

Metabolites:
Coenzyme A; DG(20:3(8Z,11Z,14Z)/22:1(13Z)/0:0); Dihomo-gamma-Linolenoyl-CoA; Dihydroxyacetone phosphate; Erucoyl-CoA; Glycerol 3-phosphate; Hydrogen Ion; LPA(20:3(8Z,11Z,14Z)/0:0); NAD; NADH; PA(20:3(8Z,11Z,14Z)/22:1(13Z)); Phosphate; TG(20:3(8Z,11Z,14Z)/22:1(13Z)/24:0); Tetracosanoyl-CoA; Water